# Glycerolipid metabolism - Escherichia coli O145:H28 RM13514 (EHEC)
KEGG pathway ecoo00561
Organism: Escherichia coli O145:H28 RM13514 (EHEC) (Prokaryotes > Bacteria > Enterobacteria > Escherichia)
Genes are placed on KEGG's reference pathway by orthology. The organism may not use every step.
Class: Metabolism > Lipid metabolism

Reactions
- sn-Glycerol 3-phosphate => 1-Acyl-sn-glycerol 3-phosphate. sn-Glycerol 3-phosphate + Acyl-CoA <=> 1-Acyl-sn-glycerol 3-phosphate + CoA (R00851, EC 2.3.1.15). Catalysed by glycerol-3-phosphate O-acyltransferase: plsB (ECRM13514_5176).
- 1-Acyl-sn-glycerol 3-phosphate => Phosphatidate. Phosphatidate + CoA <=> 1-Acyl-sn-glycerol 3-phosphate + Acyl-CoA (R02241, EC 2.3.1.51). Catalysed by 1-acyl-sn-glycerol-3-phosphate acyltransferase: plsC (ECRM13514_3919).
- Glycerol => sn-Glycerol 3-phosphate. ATP + Glycerol <=> ADP + sn-Glycerol 3-phosphate (R00847, EC 2.7.1.30). Catalysed by glycerol kinase: glpK (ECRM13514_5040).
- 1,2-Diacyl-sn-glycerol => Phosphatidate. ATP + 1,2-Diacyl-sn-glycerol <=> ADP + Phosphatidate (R02240, EC 2.7.1.107). Catalysed by diacylglycerol kinase (ATP): ECRM13514_1216, ECRM13514_4006, dgkA (ECRM13514_5177).
- Digalactosyl-diacylglycerol => 1,2-Diacyl-3-beta-D-galactosyl-sn-glycerol. Digalactosyl-diacylglycerol + H2O <=> 1,2-Diacyl-3-beta-D-galactosyl-sn-glycerol + D-Galactose (R04470, EC 3.2.1.22). Catalysed by alpha-galactosidase: melA (ECRM13514_5334).
- Glycerol <=> Glycerone. Glycerol + NAD+ <=> Glycerone + NADH + H+ (R01034, EC 1.1.1.6). Catalysed by glycerol dehydrogenase: gldA (ECRM13514_5064).
- Glycerone => Glycerone phosphate. Phosphoenolpyruvate + Glycerone <=> Pyruvate + Glycerone phosphate (R01012, EC 2.7.1.121). Catalysed by phosphoenolpyruvate---glycerone phosphotransferase subunit DhaK: dhaK (ECRM13514_1563); phosphoenolpyruvate---glycerone phosphotransferase subunit DhaL: dhaL (ECRM13514_1562); phosphoenolpyruvate---glycerone phosphotransferase subunit DhaM: dhaM (ECRM13514_1561).
- D-Glycerate => 2-Phospho-D-glycerate. D-Glycerate + ATP <=> 2-Phospho-D-glycerate + ADP (R08572, EC 2.7.1.165). Catalysed by glycerate 2-kinase: ybbZ (ECRM13514_0323), yhaD (ECRM13514_4084).
- Glycerol <=> D-Glyceraldehyde. Glycerol + NADP+ <=> D-Glyceraldehyde + NADPH + H+ (R01041, EC 1.1.1.2). Catalysed by alcohol dehydrogenase (NADP+): yahK (ECRM13514_0525).
- Acyl-[acyl-carrier protein] => Acyl phosphate. Acyl-[acyl-carrier protein] + Orthophosphate <=> Acyl phosphate + Acyl-carrier protein (R12240, EC 2.3.1.274). Catalysed by phosphate acyltransferase: plsX (ECRM13514_1382).
